BF_SR (itsamit/BovineGut): Phenylalanine, tyrosine and tryptophan biosynthesis
Organism: an organism or community that the file does not name
40 reactions and 40 genes.
The model file names no subsystems; reactions are grouped by the subsystem or pathway that their identifiers have in BiGG, VMH, KEGG or MetaCyc, so a group may be only a fragment of its pathway.

- Shikimate + ATP <=> 3-phosphoshikimate + ADP + H+ in the c0sr. ATP:shikimate 3-phosphotransferase (EC 2.7.1.71), encoded by fig|6666666.1104745.peg.725.
- Phosphoenolpyruvate + 3-phosphoshikimate <=> Phosphate + 5-O--1-Carboxyvinyl-3-phosphoshikimate in the c0sr. Phosphoenolpyruvate:3-phosphoshikimate 5-O-(1-carboxyvinyl)-transferase (EC 2.5.1.19), no gene assigned.
- 5-O--1-Carboxyvinyl-3-phosphoshikimate => Phosphate + Chorismate in the c0sr. 5 O 1 Carboxyvinyl 3 phosphoshikimate phosphate lyase chorismate forming (EC 4.2.3.5), encoded by fig|6666666.1104745.peg.726.
- L-Glutamine + Chorismate => Anthranilate + Pyruvate + L-Glutamate + H+ in the c0sr. Chorismate pyruvate-lyase (amino-accepting) (EC 4.1.3.27), encoded by (fig|6666666.1104745.peg.2462) and (fig|6666666.1104745.peg.2463).
- Anthranilate + PRPP => PPi + H+ + N-5-phosphoribosyl-anthranilate in the c0sr. N 5 Phospho D ribosylanthranilate pyrophosphate phosphoribosyl transferase (EC 2.4.2.18), encoded by fig|6666666.1104745.peg.1242.
- N-5-phosphoribosyl-anthranilate <=> 1-(2-carboxyphenylamino)-1-deoxyribulose 5-phosphate in the c0sr. N-(5-Phospho-beta-D-ribosyl)anthranilate ketol-isomerase (EC 5.3.1.24), encoded by fig|6666666.1104745.peg.2341 or fig|6666666.1104745.peg.810 or fig|6666666.1104745.peg.2558 or fig|6666666.1104745.peg.1904.
- H+ + 1-(2-carboxyphenylamino)-1-deoxyribulose 5-phosphate => H2O + CO2 + Indoleglycerol phosphate in the c0sr. 1 2 Carboxyphenylamino 1 deoxy D ribulose 5 phosphate carboxy lyasecyclizing (EC 4.1.1.48), encoded by fig|6666666.1104745.peg.1243.
- Indoleglycerol phosphate <=> Glyceraldehyde3-phosphate + indol in the c0sr. 1S 2R 1 C indol 3 ylglycerol 3 phosphate D glyceraldehyde 3 phosphate lyase (EC 4.1.2.8, 4.2.1.20), encoded by ((fig|6666666.1104745.peg.1245) and (fig|6666666.1104745.peg.1244)) or fig|6666666.1104745.peg.1464.
- L-Serine + indol => L-Tryptophan + H2O in the c0sr. L serine hydro lyase adding indole L tryptophan forming (EC 4.2.1.122, 4.2.1.20), encoded by ((fig|6666666.1104745.peg.1244) and (fig|6666666.1104745.peg.1245)) or fig|6666666.1104745.peg.1464.
- NH3 + Chorismate => H2O + Pyruvate + H+ + Anthranilate in the c0sr. chorismate pyruvate lyase amino accepting anthranilate forming (EC 4.1.3.27), encoded by (fig|6666666.1104745.peg.2463) and (fig|6666666.1104745.peg.2462).
- Chorismate => Prephenate in the c0sr. Chorismate pyruvatemutase (EC 5.4.99.5), no gene assigned.
- Prephenate + NAD => p-hydroxyphenylpyruvate + NADH + CO2 in the c0sr. Prephenate:NAD+ oxidoreductase(decarboxylating) (EC 1.3.1.12), encoded by fig|6666666.1104745.peg.986.
- NADP + Prephenate => NADPH + CO2 + p-hydroxyphenylpyruvate in the c0sr. Prephenate:NADP+ oxidoreductase(decarboxylating) (EC 1.3.1.13), encoded by fig|6666666.1104745.peg.986.
- H+ + Prephenate => Phenylpyruvate + H2O + CO2 in the c0sr. prephenate hydro lyase decarboxylating phenylpyruvate forming (EC 4.2.1.51, 4.2.1.91), encoded by fig|6666666.1104745.peg.2483 or fig|6666666.1104745.peg.97.
- Pretyrosine + Oxaloacetate <=> L-Aspartate + Prephenate in the c0sr. L arogenate 2 oxoglutarate aminotransferase (EC 2.6.1.57, 2.6.1.78), encoded by fig|6666666.1104745.peg.2901 or fig|6666666.1104745.peg.2553.
- NADP + Shikimate <=> 3-Dehydroshikimate + NADPH + H+ in the c0sr. Shikimate NADP plus 3 oxidoreductase (EC 1.1.1.25, 1.1.1.282), encoded by fig|6666666.1104745.peg.1014.
- H+ + Pretyrosine => H2O + CO2 + L-Phenylalanine in the c0sr. L arogenate hydro lyase decarboxylating L phenylalanine forming (EC 4.2.1.51, 4.2.1.91), encoded by fig|6666666.1104745.peg.2483.
- H2O + Phosphoenolpyruvate + D-Erythrose4-phosphate => Phosphate + DAHP in the c0sr. Phosphoenolpyruvate D erythrose 4 phosphate C 1 carboxyvinyltransferase phosphate hydrolysing 2 carboxy 2 oxoethyl forming (EC 2.5.1.54, 4.1.2.15), encoded by unknown gene and (fig|6666666.1104745.peg.96 or fig|6666666.1104745.peg.987) and unknown gene.
- DAHP => 5-Dehydroquinate + Phosphate in the c0sr. 2 Dehydro 3 deoxy D arabino heptonate 7 phosphate phosphate lyase cyclyzing (EC 4.2.3.4), encoded by fig|6666666.1104745.peg.724.
- 5-Dehydroquinate => H2O + 3-Dehydroshikimate in the c0sr. 3-Dehydroquinate hydro-lyase (EC 4.2.1.10), encoded by fig|6666666.1104745.peg.2865.
- Shikimate + ATP <=> 3-phosphoshikimate + ADP + H+ in the c0bf. ATP:shikimate 3-phosphotransferase (EC 2.7.1.71), encoded by fig|6666666.1032887.peg.3744 or fig|6666666.1032887.peg.623.
- Phosphoenolpyruvate + 3-phosphoshikimate <=> Phosphate + 5-O--1-Carboxyvinyl-3-phosphoshikimate in the c0bf. Phosphoenolpyruvate:3-phosphoshikimate 5-O-(1-carboxyvinyl)-transferase (EC 2.5.1.19), no gene assigned.
- 5-O--1-Carboxyvinyl-3-phosphoshikimate => Phosphate + Chorismate in the c0bf. 5 O 1 Carboxyvinyl 3 phosphoshikimate phosphate lyase chorismate forming (EC 4.2.3.5), encoded by fig|6666666.1032887.peg.41.
- Chorismate + L-Glutamine => Anthranilate + Pyruvate + L-Glutamate + H+ in the c0bf. Chorismate pyruvate-lyase (amino-accepting) (EC 4.1.3.27), encoded by (fig|6666666.1032887.peg.937) and (fig|6666666.1032887.peg.938).
- Anthranilate + PRPP => PPi + H+ + N-5-phosphoribosyl-anthranilate in the c0bf. N 5 Phospho D ribosylanthranilate pyrophosphate phosphoribosyl transferase (EC 2.4.2.18), encoded by fig|6666666.1032887.peg.3305.
- N-5-phosphoribosyl-anthranilate <=> 1-(2-carboxyphenylamino)-1-deoxyribulose 5-phosphate in the c0bf. N-(5-Phospho-beta-D-ribosyl)anthranilate ketol-isomerase (EC 5.3.1.24), encoded by fig|6666666.1032887.peg.3303.
- H+ + 1-(2-carboxyphenylamino)-1-deoxyribulose 5-phosphate => H2O + CO2 + Indoleglycerol phosphate in the c0bf. 1 2 Carboxyphenylamino 1 deoxy D ribulose 5 phosphate carboxy lyasecyclizing (EC 4.1.1.48), encoded by fig|6666666.1032887.peg.3304.
- Indoleglycerol phosphate <=> Glyceraldehyde3-phosphate + indol in the c0bf. 1S 2R 1 C indol 3 ylglycerol 3 phosphate D glyceraldehyde 3 phosphate lyase (EC 4.1.2.8, 4.2.1.20), encoded by (fig|6666666.1032887.peg.3302) and (fig|6666666.1032887.peg.3301).
- L-Serine + indol => L-Tryptophan + H2O in the c0bf. L serine hydro lyase adding indole L tryptophan forming (EC 4.2.1.122, 4.2.1.20), encoded by (fig|6666666.1032887.peg.3302) and (fig|6666666.1032887.peg.3301).
- NH3 + Chorismate => H2O + Pyruvate + H+ + Anthranilate in the c0bf. chorismate pyruvate lyase amino accepting anthranilate forming (EC 4.1.3.27), encoded by (fig|6666666.1032887.peg.937) and (fig|6666666.1032887.peg.938).
- Chorismate => Prephenate in the c0bf. Chorismate pyruvatemutase (EC 5.4.99.5), no gene assigned.
- Prephenate + NAD => p-hydroxyphenylpyruvate + NADH + CO2 in the c0bf. Prephenate:NAD+ oxidoreductase(decarboxylating) (EC 1.3.1.12), encoded by fig|6666666.1032887.peg.2375.
- NADP + Prephenate => NADPH + CO2 + p-hydroxyphenylpyruvate in the c0bf. Prephenate:NADP+ oxidoreductase(decarboxylating) (EC 1.3.1.13), encoded by fig|6666666.1032887.peg.2375.
- H+ + Prephenate => Phenylpyruvate + H2O + CO2 in the c0bf. prephenate hydro lyase decarboxylating phenylpyruvate forming (EC 4.2.1.51, 4.2.1.91), encoded by fig|6666666.1032887.peg.957 or fig|6666666.1032887.peg.3545.
- Pretyrosine + Oxaloacetate <=> L-Aspartate + Prephenate in the c0bf. L arogenate 2 oxoglutarate aminotransferase (EC 2.6.1.57, 2.6.1.78), encoded by fig|6666666.1032887.peg.4031.
- H+ + Pretyrosine => H2O + CO2 + L-Phenylalanine in the c0bf. L arogenate hydro lyase decarboxylating L phenylalanine forming (EC 4.2.1.51, 4.2.1.91), encoded by fig|6666666.1032887.peg.3545.
- H2O + Phosphoenolpyruvate + D-Erythrose4-phosphate => Phosphate + DAHP in the c0bf. Phosphoenolpyruvate D erythrose 4 phosphate C 1 carboxyvinyltransferase phosphate hydrolysing 2 carboxy 2 oxoethyl forming (EC 2.5.1.54, 4.1.2.15), encoded by unknown genes and (fig|6666666.1032887.peg.923).
- DAHP => 5-Dehydroquinate + Phosphate in the c0bf. 2 Dehydro 3 deoxy D arabino heptonate 7 phosphate phosphate lyase cyclyzing (EC 4.2.3.4), encoded by fig|6666666.1032887.peg.1113.
- 5-Dehydroquinate => 3-Dehydroshikimate + H2O in the c0bf. 3-Dehydroquinate hydro-lyase (EC 4.2.1.10), encoded by fig|6666666.1032887.peg.622.
- NADP + Shikimate <=> NADPH + H+ + 3-Dehydroshikimate in the c0bf. Shikimate:NADP+ 3-oxidoreductase (EC 1.1.1.25, 1.1.1.282), no gene assigned.